A KEGG organism pathway
Organism: Mycobacterium tuberculosis variant bovis BCG ATCC 35743 (Prokaryotes > Bacteria > Actinomycetota > Mycobacterium)
Derived from the reference map by orthology, which does not show that the pathway is active here.
Only part of this genome's gene assignments is listed here.

[Reaction sequence 1]
1. Acetyl-[acyl-carrier protein] + Malonyl-[acyl-carrier protein] => Acetoacetyl-[acp]. Acetyl-[acyl-carrier protein] + Malonyl-[acyl-carrier protein] <=> Acetoacetyl-[acp] + CO2 + Acyl-carrier protein (R04355, EC 2.3.1.179, 2.3.1.-). Catalysed by 3-oxoacyl-[acyl-carrier-protein] synthase II: BCGT_0176; fatty acid synthase, bacteria type: BCGT_2363.
2. Acetoacetyl-[acp] => (3R)-3-Hydroxybutanoyl-[acyl-carrier protein]. (3R)-3-Hydroxybutanoyl-[acyl-carrier protein] + NADP+ <=> Acetoacetyl-[acp] + NADPH + H+ (R04533, EC 1.1.1.100, 2.3.1.-). Catalysed by 3-oxoacyl-[acyl-carrier protein] reductase: BCGT_0007, BCGT_1184, BCGT_3425; fatty acid synthase, bacteria type: BCGT_2363.
3. (3R)-3-Hydroxybutanoyl-[acyl-carrier protein] => But-2-enoyl-[acyl-carrier protein]. (3R)-3-Hydroxybutanoyl-[acyl-carrier protein] <=> But-2-enoyl-[acyl-carrier protein] + H2O (R04428, EC 2.3.1.-). Catalysed by fatty acid synthase, bacteria type: BCGT_2363.
4. But-2-enoyl-[acyl-carrier protein] => Butyryl-[acp]. Butyryl-[acp] + NAD+ <=> But-2-enoyl-[acyl-carrier protein] + NADH + H+ (R04429, EC 2.3.1.-). Catalysed by fatty acid synthase, bacteria type: BCGT_2363.
5. Butyryl-[acp] + Malonyl-[acyl-carrier protein] => 3-Oxohexanoyl-[acp]. Butyryl-[acp] + Malonyl-[acyl-carrier protein] <=> 3-Oxohexanoyl-[acp] + CO2 + Acyl-carrier protein (R04952, EC 2.3.1.179, 2.3.1.-). Catalysed by 3-oxoacyl-[acyl-carrier-protein] synthase II: BCGT_0176; fatty acid synthase, bacteria type: BCGT_2363.
6. 3-Oxohexanoyl-[acp] => (3R)-3-Hydroxyhexanoyl-[acyl-carrier protein]. (3R)-3-Hydroxyhexanoyl-[acyl-carrier protein] + NADP+ <=> 3-Oxohexanoyl-[acp] + NADPH + H+ (R04953, EC 1.1.1.100, 2.3.1.-). Catalysed by 3-oxoacyl-[acyl-carrier protein] reductase: BCGT_0007, BCGT_1184, BCGT_3425; fatty acid synthase, bacteria type: BCGT_2363.
7. (3R)-3-Hydroxyhexanoyl-[acyl-carrier protein] => trans-Hex-2-enoyl-[acp]. (3R)-3-Hydroxyhexanoyl-[acyl-carrier protein] <=> trans-Hex-2-enoyl-[acp] + H2O (R04954, EC 2.3.1.-). Catalysed by fatty acid synthase, bacteria type: BCGT_2363.
8. trans-Hex-2-enoyl-[acp] => Hexanoyl-[acp]. Hexanoyl-[acp] + NAD+ <=> trans-Hex-2-enoyl-[acp] + NADH + H+ (R04955, EC 2.3.1.-). Catalysed by fatty acid synthase, bacteria type: BCGT_2363.
9. Hexanoyl-[acp] + Malonyl-[acyl-carrier protein] => 3-Oxooctanoyl-[acp]. Hexanoyl-[acp] + Malonyl-[acyl-carrier protein] <=> 3-Oxooctanoyl-[acp] + CO2 + Acyl-carrier protein (R04957, EC 2.3.1.179, 2.3.1.-). Catalysed by 3-oxoacyl-[acyl-carrier-protein] synthase II: BCGT_0176; fatty acid synthase, bacteria type: BCGT_2363.
10. 3-Oxooctanoyl-[acp] => (3R)-3-Hydroxyoctanoyl-[acyl-carrier protein]. (3R)-3-Hydroxyoctanoyl-[acyl-carrier protein] + NADP+ <=> 3-Oxooctanoyl-[acp] + NADPH + H+ (R04536, EC 1.1.1.100, 2.3.1.-). Catalysed by 3-oxoacyl-[acyl-carrier protein] reductase: BCGT_0007, BCGT_1184, BCGT_3425; fatty acid synthase, bacteria type: BCGT_2363.
11. (3R)-3-Hydroxyoctanoyl-[acyl-carrier protein] => trans-Oct-2-enoyl-[acp]. (3R)-3-Hydroxyoctanoyl-[acyl-carrier protein] <=> trans-Oct-2-enoyl-[acp] + H2O (R04537, EC 2.3.1.-). Catalysed by fatty acid synthase, bacteria type: BCGT_2363.
12. trans-Oct-2-enoyl-[acp] => Octanoyl-[acp]. Octanoyl-[acp] + NAD+ <=> trans-Oct-2-enoyl-[acp] + NADH + H+ (R04958, EC 2.3.1.-). Catalysed by fatty acid synthase, bacteria type: BCGT_2363.
13. Octanoyl-[acp] + Malonyl-[acyl-carrier protein] => 3-Oxodecanoyl-[acp]. Octanoyl-[acp] + Malonyl-[acyl-carrier protein] <=> 3-Oxodecanoyl-[acp] + CO2 + Acyl-carrier protein (R04960, EC 2.3.1.179, 2.3.1.-). Catalysed by 3-oxoacyl-[acyl-carrier-protein] synthase II: BCGT_0176; fatty acid synthase, bacteria type: BCGT_2363.
14. 3-Oxodecanoyl-[acp] => (3R)-3-Hydroxydecanoyl-[acyl-carrier protein]. (3R)-3-Hydroxydecanoyl-[acyl-carrier protein] + NADP+ <=> 3-Oxodecanoyl-[acp] + NADPH (R04534, EC 1.1.1.100, 2.3.1.-). Catalysed by 3-oxoacyl-[acyl-carrier protein] reductase: BCGT_0007, BCGT_1184, BCGT_3425; fatty acid synthase, bacteria type: BCGT_2363.
15. (3R)-3-Hydroxydecanoyl-[acyl-carrier protein] => trans-Dec-2-enoyl-[acp]. (3R)-3-Hydroxydecanoyl-[acyl-carrier protein] <=> trans-Dec-2-enoyl-[acp] + H2O (R04535, EC 2.3.1.-). Catalysed by fatty acid synthase, bacteria type: BCGT_2363.
16. trans-Dec-2-enoyl-[acp] => Decanoyl-[acp]. Decanoyl-[acp] + NAD+ <=> trans-Dec-2-enoyl-[acp] + NADH + H+ (R04961, EC 2.3.1.-). Catalysed by fatty acid synthase, bacteria type: BCGT_2363.
17. Decanoyl-[acp] + Malonyl-[acyl-carrier protein] => 3-Oxododecanoyl-[acp]. Decanoyl-[acp] + Malonyl-[acyl-carrier protein] <=> 3-Oxododecanoyl-[acp] + CO2 + Acyl-carrier protein (R04963, EC 2.3.1.179, 2.3.1.-). Catalysed by 3-oxoacyl-[acyl-carrier-protein] synthase II: BCGT_0176; fatty acid synthase, bacteria type: BCGT_2363.
18. 3-Oxododecanoyl-[acp] => (3R)-3-Hydroxydodecanoyl-[acyl-carrier protein]. (3R)-3-Hydroxydodecanoyl-[acyl-carrier protein] + NADP+ <=> 3-Oxododecanoyl-[acp] + NADPH + H+ (R04964, EC 1.1.1.100, 2.3.1.-). Catalysed by 3-oxoacyl-[acyl-carrier protein] reductase: BCGT_0007, BCGT_1184, BCGT_3425; fatty acid synthase, bacteria type: BCGT_2363.
19. (3R)-3-Hydroxydodecanoyl-[acyl-carrier protein] => trans-Dodec-2-enoyl-[acp]. (3R)-3-Hydroxydodecanoyl-[acyl-carrier protein] <=> trans-Dodec-2-enoyl-[acp] + H2O (R04965, EC 2.3.1.-). Catalysed by fatty acid synthase, bacteria type: BCGT_2363.
20. trans-Dodec-2-enoyl-[acp] => Dodecanoyl-[acyl-carrier protein]. Dodecanoyl-[acyl-carrier protein] + NAD+ <=> trans-Dodec-2-enoyl-[acp] + NADH + H+ (R04724, EC 2.3.1.-). Catalysed by fatty acid synthase, bacteria type: BCGT_2363.
21. Dodecanoyl-[acyl-carrier protein] + Malonyl-[acyl-carrier protein] => 3-Oxotetradecanoyl-[acp]. Dodecanoyl-[acyl-carrier protein] + Malonyl-[acyl-carrier protein] <=> 3-Oxotetradecanoyl-[acp] + CO2 + Acyl-carrier protein (R04726, EC 2.3.1.179, 2.3.1.-). Catalysed by 3-oxoacyl-[acyl-carrier-protein] synthase II: BCGT_0176; fatty acid synthase, bacteria type: BCGT_2363.
22. 3-Oxotetradecanoyl-[acp] => (3R)-3-Hydroxytetradecanoyl-[acyl-carrier protein]. (3R)-3-Hydroxytetradecanoyl-[acyl-carrier protein] + NADP+ <=> 3-Oxotetradecanoyl-[acp] + NADPH + H+ (R04566, EC 1.1.1.100, 2.3.1.-). Catalysed by 3-oxoacyl-[acyl-carrier protein] reductase: BCGT_0007, BCGT_1184, BCGT_3425; fatty acid synthase, bacteria type: BCGT_2363.
23. (3R)-3-Hydroxytetradecanoyl-[acyl-carrier protein] => trans-Tetradec-2-enoyl-[acp]. (3R)-3-Hydroxytetradecanoyl-[acyl-carrier protein] <=> trans-Tetradec-2-enoyl-[acp] + H2O (R04568, EC 2.3.1.-). Catalysed by fatty acid synthase, bacteria type: BCGT_2363.
24. trans-Tetradec-2-enoyl-[acp] => Tetradecanoyl-[acp]. Tetradecanoyl-[acp] + NAD+ <=> trans-Tetradec-2-enoyl-[acp] + NADH + H+ (R04966, EC 2.3.1.-). Catalysed by fatty acid synthase, bacteria type: BCGT_2363.
25. Tetradecanoyl-[acp] + Malonyl-[acyl-carrier protein] => 3-Oxohexadecanoyl-[acp]. Tetradecanoyl-[acp] + Malonyl-[acyl-carrier protein] <=> 3-Oxohexadecanoyl-[acp] + CO2 + Acyl-carrier protein (R04968, EC 2.3.1.179, 2.3.1.-). Catalysed by 3-oxoacyl-[acyl-carrier-protein] synthase II: BCGT_0176; fatty acid synthase, bacteria type: BCGT_2363.
26. 3-Oxohexadecanoyl-[acp] => (3R)-3-Hydroxypalmitoyl-[acyl-carrier protein]. (3R)-3-Hydroxypalmitoyl-[acyl-carrier protein] + NADP+ <=> 3-Oxohexadecanoyl-[acp] + NADPH + H+ (R04543, EC 1.1.1.100, 2.3.1.-). Catalysed by 3-oxoacyl-[acyl-carrier protein] reductase: BCGT_0007, BCGT_1184, BCGT_3425; fatty acid synthase, bacteria type: BCGT_2363.
27. (3R)-3-Hydroxypalmitoyl-[acyl-carrier protein] => trans-Hexadec-2-enoyl-[acp]. (3R)-3-Hydroxypalmitoyl-[acyl-carrier protein] <=> trans-Hexadec-2-enoyl-[acp] + H2O (R04544, EC 2.3.1.-). Catalysed by fatty acid synthase, bacteria type: BCGT_2363.
28. trans-Hexadec-2-enoyl-[acp] => Hexadecanoyl-[acp]. Hexadecanoyl-[acp] + NAD+ <=> trans-Hexadec-2-enoyl-[acp] + NADH + H+ (R04969, EC 2.3.1.-). Catalysed by fatty acid synthase, bacteria type: BCGT_2363.

[Reaction sequence 2 (genes listed for only part of it)]
1. Palmitoyl-CoA => trans-Hexadec-2-enoyl-CoA. Palmitoyl-CoA + FAD <=> trans-Hexadec-2-enoyl-CoA + FADH2 (R01279, EC 1.3.8.7, 1.3.8.8). Catalysed by acyl-CoA dehydrogenase: BCGT_0789, BCGT_2994, BCGT_3932, BCGT_3955, BCGT_4033; long-chain-acyl-CoA dehydrogenase: BCGT_2555.
2. trans-Hexadec-2-enoyl-CoA <=> (S)-3-Hydroxyhexadecanoyl-CoA. (S)-3-Hydroxyhexadecanoyl-CoA <=> trans-Hexadec-2-enoyl-CoA + H2O (R04738, EC 4.2.1.17). Catalysed by enoyl-CoA hydratase: BCGT_0890, BCGT_1309, BCGT_2318, BCGT_2886; 3-hydroxyacyl-CoA dehydrogenase / enoyl-CoA hydratase / 3-hydroxybutyryl-CoA epimerase: BCGT_0665.
3. (S)-3-Hydroxyhexadecanoyl-CoA <=> 3-Oxopalmitoyl-CoA. (S)-3-Hydroxyhexadecanoyl-CoA + NAD+ <=> 3-Oxopalmitoyl-CoA + NADH + H+ (R04737, EC 1.1.1.35). Catalysed by 3-hydroxyacyl-CoA dehydrogenase / enoyl-CoA hydratase / 3-hydroxybutyryl-CoA epimerase: BCGT_0665.
4. 3-Oxopalmitoyl-CoA <=> Tetradecanoyl-CoA + Acetyl-CoA. Tetradecanoyl-CoA + Acetyl-CoA <=> CoA + 3-Oxopalmitoyl-CoA (R03991, EC 2.3.1.16). Catalysed by acetyl-CoA acyltransferase: BCGT_2621.
5. Tetradecanoyl-CoA => trans-Tetradec-2-enoyl-CoA. Tetradecanoyl-CoA + FAD <=> trans-Tetradec-2-enoyl-CoA + FADH2 (R03990, EC 1.3.8.7, 1.3.8.8). Catalysed by acyl-CoA dehydrogenase: BCGT_0789, BCGT_2994, BCGT_3932, BCGT_3955, BCGT_4033; long-chain-acyl-CoA dehydrogenase: BCGT_2555.
6. trans-Tetradec-2-enoyl-CoA <=> (S)-3-Hydroxytetradecanoyl-CoA. (S)-3-Hydroxytetradecanoyl-CoA <=> trans-Tetradec-2-enoyl-CoA + H2O (R04740, EC 4.2.1.17). Catalysed by enoyl-CoA hydratase: BCGT_0890, BCGT_1309, BCGT_2318, BCGT_2886; 3-hydroxyacyl-CoA dehydrogenase / enoyl-CoA hydratase / 3-hydroxybutyryl-CoA epimerase: BCGT_0665.
7. (S)-3-Hydroxytetradecanoyl-CoA <=> 3-Oxotetradecanoyl-CoA. (S)-3-Hydroxytetradecanoyl-CoA + NAD+ <=> 3-Oxotetradecanoyl-CoA + NADH (R04739, EC 1.1.1.35). Catalysed by 3-hydroxyacyl-CoA dehydrogenase / enoyl-CoA hydratase / 3-hydroxybutyryl-CoA epimerase: BCGT_0665.
8. 3-Oxotetradecanoyl-CoA <=> Lauroyl-CoA + Acetyl-CoA. Lauroyl-CoA + Acetyl-CoA <=> CoA + 3-Oxotetradecanoyl-CoA (R03858, EC 2.3.1.16). Catalysed by acetyl-CoA acyltransferase: BCGT_2621.
9. Lauroyl-CoA => 2-trans-Dodecenoyl-CoA. Lauroyl-CoA + FAD <=> 2-trans-Dodecenoyl-CoA + FADH2 (R03857, EC 1.3.8.7, 1.3.8.8). Catalysed by acyl-CoA dehydrogenase: BCGT_0789, BCGT_2994, BCGT_3932, BCGT_3955, BCGT_4033; long-chain-acyl-CoA dehydrogenase: BCGT_2555.
10. 2-trans-Dodecenoyl-CoA <=> (S)-3-Hydroxydodecanoyl-CoA. (S)-3-Hydroxydodecanoyl-CoA <=> 2-trans-Dodecenoyl-CoA + H2O (R04170, EC 4.2.1.17). Catalysed by enoyl-CoA hydratase: BCGT_0890, BCGT_1309, BCGT_2318, BCGT_2886; 3-hydroxyacyl-CoA dehydrogenase / enoyl-CoA hydratase / 3-hydroxybutyryl-CoA epimerase: BCGT_0665.
11. (S)-3-Hydroxydodecanoyl-CoA <=> 3-Oxododecanoyl-CoA. (S)-3-Hydroxydodecanoyl-CoA + NAD+ <=> 3-Oxododecanoyl-CoA + NADH + H+ (R04741, EC 1.1.1.35). Catalysed by 3-hydroxyacyl-CoA dehydrogenase / enoyl-CoA hydratase / 3-hydroxybutyryl-CoA epimerase: BCGT_0665.
12. 3-Oxododecanoyl-CoA <=> Decanoyl-CoA + Acetyl-CoA. Decanoyl-CoA + Acetyl-CoA <=> CoA + 3-Oxododecanoyl-CoA (R04742, EC 2.3.1.16). Catalysed by acetyl-CoA acyltransferase: BCGT_2621.
13. Decanoyl-CoA => trans-Dec-2-enoyl-CoA. Decanoyl-CoA + FAD <=> trans-Dec-2-enoyl-CoA + FADH2 (R04754, EC 1.3.8.7, 1.3.8.8). Catalysed by acyl-CoA dehydrogenase: BCGT_0789, BCGT_2994, BCGT_3932, BCGT_3955, BCGT_4033; long-chain-acyl-CoA dehydrogenase: BCGT_2555.
14. trans-Dec-2-enoyl-CoA <=> (S)-Hydroxydecanoyl-CoA. (S)-Hydroxydecanoyl-CoA <=> trans-Dec-2-enoyl-CoA + H2O (R04744, EC 4.2.1.17). Catalysed by enoyl-CoA hydratase: BCGT_0890, BCGT_1309, BCGT_2318, BCGT_2886; 3-hydroxyacyl-CoA dehydrogenase / enoyl-CoA hydratase / 3-hydroxybutyryl-CoA epimerase: BCGT_0665.
15. (S)-Hydroxydecanoyl-CoA <=> 3-Oxodecanoyl-CoA. Reaction R04743.
16. 3-Oxodecanoyl-CoA <=> Octanoyl-CoA + Acetyl-CoA. Octanoyl-CoA + Acetyl-CoA <=> CoA + 3-Oxodecanoyl-CoA (R03778, EC 2.3.1.16). Catalysed by acetyl-CoA acyltransferase: BCGT_2621.
17. Octanoyl-CoA => trans-Oct-2-enoyl-CoA. Octanoyl-CoA + FAD <=> trans-Oct-2-enoyl-CoA + FADH2 (R03777, EC 1.3.8.7, 1.3.8.8). Catalysed by acyl-CoA dehydrogenase: BCGT_0789, BCGT_2994, BCGT_3932, BCGT_3955, BCGT_4033; long-chain-acyl-CoA dehydrogenase: BCGT_2555.
18. trans-Oct-2-enoyl-CoA <=> (S)-3-Hydroxyoctanoyl-CoA. (S)-3-Hydroxyoctanoyl-CoA <=> trans-Oct-2-enoyl-CoA + H2O (R04746, EC 4.2.1.17). Catalysed by enoyl-CoA hydratase: BCGT_0890, BCGT_1309, BCGT_2318, BCGT_2886; 3-hydroxyacyl-CoA dehydrogenase / enoyl-CoA hydratase / 3-hydroxybutyryl-CoA epimerase: BCGT_0665.
19. (S)-3-Hydroxyoctanoyl-CoA <=> 3-Oxooctanoyl-CoA. (S)-3-Hydroxyoctanoyl-CoA + NAD+ <=> 3-Oxooctanoyl-CoA + NADH + H+ (R04745, EC 1.1.1.35). Catalysed by 3-hydroxyacyl-CoA dehydrogenase / enoyl-CoA hydratase / 3-hydroxybutyryl-CoA epimerase: BCGT_0665.
20. 3-Oxooctanoyl-CoA <=> Hexanoyl-CoA + Acetyl-CoA. Hexanoyl-CoA + Acetyl-CoA <=> CoA + 3-Oxooctanoyl-CoA (R04747, EC 2.3.1.16). Catalysed by acetyl-CoA acyltransferase: BCGT_2621.
21. Hexanoyl-CoA => trans-Hex-2-enoyl-CoA. Hexanoyl-CoA + FAD <=> trans-Hex-2-enoyl-CoA + FADH2 (R04751, EC 1.3.8.7, 1.3.8.8). Catalysed by acyl-CoA dehydrogenase: BCGT_0789, BCGT_2994, BCGT_3932, BCGT_3955, BCGT_4033; long-chain-acyl-CoA dehydrogenase: BCGT_2555.
22. trans-Hex-2-enoyl-CoA <=> (S)-Hydroxyhexanoyl-CoA. (S)-Hydroxyhexanoyl-CoA <=> trans-Hex-2-enoyl-CoA + H2O (R04749, EC 4.2.1.17). Catalysed by enoyl-CoA hydratase: BCGT_0890, BCGT_1309, BCGT_2318, BCGT_2886; 3-hydroxyacyl-CoA dehydrogenase / enoyl-CoA hydratase / 3-hydroxybutyryl-CoA epimerase: BCGT_0665.
23. (S)-Hydroxyhexanoyl-CoA <=> 3-Oxohexanoyl-CoA. (S)-Hydroxyhexanoyl-CoA + NAD+ <=> 3-Oxohexanoyl-CoA + NADH + H+ (R04748, EC 1.1.1.35). Catalysed by 3-hydroxyacyl-CoA dehydrogenase / enoyl-CoA hydratase / 3-hydroxybutyryl-CoA epimerase: BCGT_0665.
24. 3-Oxohexanoyl-CoA <=> Butanoyl-CoA + Acetyl-CoA. Acetyl-CoA + Butanoyl-CoA <=> CoA + 3-Oxohexanoyl-CoA (R01177, EC 2.3.1.16, 2.3.1.9). Catalysed by acetyl-CoA C-acetyltransferase: BCGT_0008, BCGT_0664, BCGT_0724, BCGT_0894, BCGT_1157, BCGT_1700, BCGT_3386, BCGT_3412, BCGT_3422; acetyl-CoA acyltransferase: BCGT_2621.
25. Butanoyl-CoA <=> Crotonoyl-CoA. Butanoyl-CoA + FAD <=> FADH2 + Crotonoyl-CoA (R01175, EC 1.3.8.7). Catalysed by acyl-CoA dehydrogenase: BCGT_0789, BCGT_2994, BCGT_3932, BCGT_3955, BCGT_4033.
26. Crotonoyl-CoA <=> (S)-3-Hydroxybutanoyl-CoA. (S)-3-Hydroxybutanoyl-CoA <=> Crotonoyl-CoA + H2O (R03026, EC 4.2.1.17). Catalysed by enoyl-CoA hydratase: BCGT_0890, BCGT_1309, BCGT_2318, BCGT_2886; 3-hydroxyacyl-CoA dehydrogenase / enoyl-CoA hydratase / 3-hydroxybutyryl-CoA epimerase: BCGT_0665.
27. (S)-3-Hydroxybutanoyl-CoA <=> Acetoacetyl-CoA. (S)-3-Hydroxybutanoyl-CoA + NAD+ <=> Acetoacetyl-CoA + NADH + H+ (R01975, EC 1.1.1.35). Catalysed by 3-hydroxyacyl-CoA dehydrogenase / enoyl-CoA hydratase / 3-hydroxybutyryl-CoA epimerase: BCGT_0665.
28. Acetoacetyl-CoA <=> Acetyl-CoA. 2 Acetyl-CoA <=> CoA + Acetoacetyl-CoA (R00238, EC 2.3.1.16, 2.3.1.9). Catalysed by acetyl-CoA C-acetyltransferase: BCGT_0008, BCGT_0664, BCGT_0724, BCGT_0894, BCGT_1157, BCGT_1700, BCGT_3386, BCGT_3412, BCGT_3422; acetyl-CoA acyltransferase: BCGT_2621.

[Reaction sequence 3]
1. Acetyl-CoA => Malonyl-CoA. ATP + Acetyl-CoA + HCO3- <=> ADP + Orthophosphate + Malonyl-CoA (R00742, EC 6.4.1.2). Catalysed by acetyl-CoA/propionyl-CoA/long-chain acyl-CoA carboxylase, biotin carboxylase, biotin carboxyl carrier protein: BCGT_3149; acetyl-CoA/propionyl-CoA carboxylase carboxyl transferase subunit: BCGT_2070.
2. Malonyl-CoA => Malonyl-[acyl-carrier protein]. Malonyl-CoA + Acyl-carrier protein <=> CoA + Malonyl-[acyl-carrier protein] (R01626, EC 2.3.1.39, 2.3.1.-). Catalysed by [acyl-carrier-protein] S-malonyltransferase: BCGT_0438, BCGT_2066; fatty acid synthase, bacteria type: BCGT_2363.
3. From the substrate of step 1: Acetyl-CoA => Acetyl-[acyl-carrier protein]. Acetyl-CoA + Acyl-carrier protein <=> CoA + Acetyl-[acyl-carrier protein] (R01624, EC 2.3.1.-). Catalysed by fatty acid synthase, bacteria type: BCGT_2363.
4. Acetyl-[acyl-carrier protein] + Malonyl-[acyl-carrier protein] => Acetoacetyl-[acp]. Reaction R04355 (BCGT_0176, BCGT_2363), as in step 1 of reaction sequence 1.

[Further reactions]
Hexadecanoyl-[acp] => 3-Oxostearoyl-[acp]. Hexadecanoyl-[acp] + Malonyl-[acyl-carrier protein] <=> 3-Oxostearoyl-[acp] + Acyl-carrier protein + CO2 (R07762, EC 2.3.1.179, 2.3.1.-). Catalysed by 3-oxoacyl-[acyl-carrier-protein] synthase II: BCGT_0176; fatty acid synthase, bacteria type: BCGT_2363.
3-Oxostearoyl-[acp] => (3R)-3-Hydroxyoctadecanoyl-[acyl-carrier protein]. 3-Oxostearoyl-[acp] + NADPH + H+ <=> (3R)-3-Hydroxyoctadecanoyl-[acyl-carrier protein] + NADP+ (R07763, EC 1.1.1.100, 2.3.1.-). Catalysed by 3-oxoacyl-[acyl-carrier protein] reductase: BCGT_0007, BCGT_1184, BCGT_3425; fatty acid synthase, bacteria type: BCGT_2363.
(3R)-3-Hydroxyoctadecanoyl-[acyl-carrier protein] => (2E)-Octadecenoyl-[acp]. (3R)-3-Hydroxyoctadecanoyl-[acyl-carrier protein] <=> (2E)-Octadecenoyl-[acp] + H2O (R07764, EC 2.3.1.-). Catalysed by fatty acid synthase, bacteria type: BCGT_2363.
(2E)-Octadecenoyl-[acp] => Octadecanoyl-[acyl-carrier protein]. (2E)-Octadecenoyl-[acp] + NADH + H+ <=> Octadecanoyl-[acyl-carrier protein] + NAD+ (R07765, EC 2.3.1.-). Catalysed by fatty acid synthase, bacteria type: BCGT_2363.
Links Octadecanoyl-[acyl-carrier protein] and Oleoyl-[acyl-carrier protein]. Octadecanoyl-[acyl-carrier protein] + 2 Reduced ferredoxin + Oxygen + 2 H+ <=> Oleoyl-[acyl-carrier protein] + 2 Oxidized ferredoxin + 2 H2O (R03370, EC 1.14.19.2). Catalysed by acyl-[acyl-carrier protein] desaturase: BCGT_0624; acyl-[acyl-carrier protein] desaturase: BCGT_0923.
Hexadecanoyl-[acp] => Palmitoyl-CoA. Hexadecanoyl-[acp] + CoA <=> Palmitoyl-CoA + Acyl-carrier protein (R10700, EC 2.3.1.-). Catalysed by fatty acid synthase, bacteria type: BCGT_2363.
Links Stearoyl-CoA and Oleoyl-CoA. Stearoyl-CoA + NADPH + H+ + Oxygen <=> Oleoyl-CoA + NADP+ + 2 H2O (R12048, EC 1.14.19.-). Catalysed by NADPH-dependent stearoyl-CoA 9-desaturase: BCGT_3096; stearoyl-CoA 9-desaturase NADPH oxidoreductase: BCGT_3097.

The pathway described above: Fatty acid metabolism - Mycobacterium tuberculosis variant bovis BCG ATCC 35743
KEGG pathway mbx01212
Class: Pathway map

[Modules complete in this genome]
beta-Oxidation, acyl-CoA synthesis (M00086)
Fatty acid biosynthesis, initiation (M00082)
Fatty acid biosynthesis, elongation (M00083)
beta-Oxidation (M00087)
